carveme_com (YunliEricHsieh/IMIC): Transport (part 29 of 31)
Organism: an organism or community that the file does not name
6352 reactions and 5093 genes.
The model file names no subsystems; reactions are grouped by the subsystem or pathway that their identifiers have in BiGG, VMH, KEGG or MetaCyc, so a group may be only a fragment of its pathway.

5833. MNXR104351_e6
   L-Serine [extracellular space] + H2O [cytosol_6] + MNXM3 [cytosol_6] -> MNXM1 [cytosol_6] + MNXM40333 [cytosol_6] + MNXM9 [cytosol_6] + MNXM737787 [cytosol_6]
   Genes: HLX48_RS09700

5834. MNXR104346_e6
   Sodium [extracellular space] + L-Serine [extracellular space] -> MNXM27 [cytosol_6] + MNXM737787 [cytosol_6]
   Genes: HLX48_RS03810

5835. MNXR162665_e6
   MNXM1104857 [extracellular space] + H2O [cytosol_6] + MNXM3 [cytosol_6] -> MNXM1 [cytosol_6] + MNXM40333 [cytosol_6] + MNXM9 [cytosol_6] + MNXM1104857 [cytosol_6]
   Genes: HLX48_RS01665

5836. MNXR162683_e6
   H2O [cytosol_6] + MNXM3 [cytosol_6] + MNXM1105063 [cytosol_6] -> Staphyloferrin A [extracellular space] + MNXM1 [cytosol_6] + MNXM40333 [cytosol_6] + MNXM9 [cytosol_6]
   Genes: HLX48_RS00500

5837. MNXR104655_e6
   Sulfate [extracellular space] + H2O [cytosol_6] + MNXM3 [cytosol_6] -> MNXM1 [cytosol_6] + MNXM40333 [cytosol_6] + MNXM9 [cytosol_6] + MNXM58 [cytosol_6]
   Genes: none (spontaneous)

5838. MNXR188928_e6
   Trehalose [extracellular space] + H2O [cytosol_6] + MNXM3 [cytosol_6] -> MNXM1 [cytosol_6] + MNXM40333 [cytosol_6] + MNXM9 [cytosol_6] + MNXM1106022 [cytosol_6]
   Genes: HLX48_RS07740 or HLX48_RS11695 or (HLX48_RS07740 and HLX48_RS11695)

5839. MNXR163107_e6
   L-Tryptophan [extracellular space] + H2O [cytosol_6] + MNXM3 [cytosol_6] -> MNXM1 [cytosol_6] + MNXM40333 [cytosol_6] + MNXM9 [cytosol_6] + MNXM741553 [cytosol_6]
   Genes: HLX48_RS01590

5840. MNXR174895_e6
   L-Tyrosine [extracellular space] + H2O [cytosol_6] + MNXM3 [cytosol_6] -> MNXM1 [cytosol_6] + MNXM40333 [cytosol_6] + MNXM9 [cytosol_6] + MNXM76 [cytosol_6]
   Genes: HLX48_RS04930

5841. MNXR105155_e6
   Urea [extracellular space] + H2O [cytosol_6] + MNXM3 [cytosol_6] -> MNXM1 [cytosol_6] + MNXM40333 [cytosol_6] + MNXM9 [cytosol_6] + MNXM117 [cytosol_6]
   Genes: HLX48_RS00405 or HLX48_RS13215

5842. MNXR105227_e6
   H+ [extracellular space] + MNXM174 [extracellular space] -> MNXM1 [cytosol_6] + MNXM174 [cytosol_6]
   Genes: HLX48_RS00215 or HLX48_RS04340

5843. MNXR94692_e12
   MNXM2861 [extracellular space] -> MNXM2861 [cytosol_12]

5844. MNXR94692_e12_r
   MNXM2861 [cytosol_12] -> MNXM2861 [extracellular space]
   Genes: none (spontaneous)

5845. MNXR94995_e12
   MNXM421 [cytosol_12] -> MNXM421 [extracellular space]

5846. MNXR94995_e12_r
   MNXM421 [extracellular space] -> MNXM421 [cytosol_12]
   Genes: HLV32_RS00935

5847. MNXR94995_e13_r
   MNXM421 [extracellular space] -> MNXM421 [cytosol_13]

5848. MNXR94995_e13
   MNXM421 [cytosol_13] -> MNXM421 [extracellular space]

5849. MNXR94995_e5_r
   MNXM421 [extracellular space] -> MNXM421 [cytosol_5]
   Genes: HLX47_RS01355 or HLX47_RS06935

5850. MNXR94995_e5
   MNXM421 [cytosol_5] -> MNXM421 [extracellular space]
   Genes: HLX47_RS03185

5851. MNXR96329_e12
   MNXM2757 [cytosol_12] -> MNXM2757 [extracellular space]
   Genes: HLV32_RS02220 or HLV32_RS06130 or (HLV32_RS08215 and HLV32_RS11345)

5852. MNXR96329_e12_r
   MNXM2757 [extracellular space] -> MNXM2757 [cytosol_12]

5853. MNXR100258_e12
   L-Glutamine [extracellular space] + H2O [cytosol_12] + MNXM3 [cytosol_12] -> MNXM1 [cytosol_12] + MNXM9 [cytosol_12] + MNXM40333 [cytosol_12] + MNXM37 [cytosol_12]

5854. MNXR157862_e12
   Gly-Cys [extracellular space] + H2O [cytosol_12] + MNXM3 [cytosol_12] -> MNXM9 [cytosol_12] + MNXM40333 [cytosol_12] + MNXM1093058 [cytosol_12]
   Genes: HLV32_RS10890

5855. MNXR157865_e12
   Gly-Gln [extracellular space] + H2O [cytosol_12] + MNXM3 [cytosol_12] -> MNXM1 [cytosol_12] + MNXM9 [cytosol_12] + MNXM40333 [cytosol_12] + MNXM1093059 [cytosol_12]
   Genes: HLV32_RS10890

5856. MNXR157867_e12
   Glycine-glycine-glutamine tripeptide [extracellular space] + H2O [cytosol_12] + MNXM3 [cytosol_12] -> MNXM1 [cytosol_12] + MNXM9 [cytosol_12] + MNXM40333 [cytosol_12] + MNXM1093069 [cytosol_12]
   Genes: HLV32_RS10890

5857. MNXR157873_e12
   Gly-Leu [extracellular space] + H2O [cytosol_12] + MNXM3 [cytosol_12] -> MNXM9 [cytosol_12] + MNXM40333 [cytosol_12] + MNXM1093060 [cytosol_12]
   Genes: HLV32_RS02805 or HLV32_RS11540

5858. MNXR157879_e12
   Gly-Met [extracellular space] + H2O [cytosol_12] + MNXM3 [cytosol_12] -> MNXM1 [cytosol_12] + MNXM9 [cytosol_12] + MNXM40333 [cytosol_12] + MNXM1093061 [cytosol_12]
   Genes: HLV32_RS05435

5859. MNXR157883_e12
   Gly-Phe [extracellular space] + H2O [cytosol_12] + MNXM3 [cytosol_12] -> MNXM9 [cytosol_12] + MNXM40333 [cytosol_12] + MNXM1093062 [cytosol_12]
   Genes: HLV32_RS08350

5860. MNXR157889_e12
   Gly-Tyr [extracellular space] + H2O [cytosol_12] + MNXM3 [cytosol_12] -> MNXM9 [cytosol_12] + MNXM40333 [cytosol_12] + MNXM1093063 [cytosol_12]
   Genes: HLV32_RS05325

5861. MNXR100644_e12
   L-Histidine [extracellular space] + H2O [cytosol_12] + MNXM3 [cytosol_12] -> MNXM1 [cytosol_12] + MNXM9 [cytosol_12] + MNXM40333 [cytosol_12] + MNXM1107769 [cytosol_12]

5862. MNXR158241_e12
   4-Amino-5-hydroxymethyl-2-methylpyrimidine [extracellular space] + H2O [cytosol_12] + MNXM3 [cytosol_12] -> MNXM1 [cytosol_12] + MNXM9 [cytosol_12] + MNXM40333 [cytosol_12] + MNXM1104899 [cytosol_12]

5863. export_MNXM1104899_12
   MNXM1104899 [cytosol_12] -> 4-Amino-5-hydroxymethyl-2-methylpyrimidine [extracellular space]

5864. MNXR158241_e7
   4-Amino-5-hydroxymethyl-2-methylpyrimidine [extracellular space] + H2O [cytosol_7] + MNXM3 [cytosol_7] -> MNXM1 [cytosol_7] + MNXM1104899 [cytosol_7] + MNXM9 [cytosol_7] + MNXM40333 [cytosol_7]

5865. MNXR158241_e2
   4-Amino-5-hydroxymethyl-2-methylpyrimidine [extracellular space] + MNXM3 [cytosol_2] + H2O [cytosol_2] -> MNXM40333 [cytosol_2] + MNXM9 [cytosol_2] + MNXM1 [cytosol_2] + MNXM1104899 [cytosol_2]
   Genes: HLX44_RS04370

5866. MNXR158241_e5
   4-Amino-5-hydroxymethyl-2-methylpyrimidine [extracellular space] + H2O [cytosol_5] + MNXM3 [cytosol_5] -> MNXM1 [cytosol_5] + MNXM9 [cytosol_5] + MNXM1104899 [cytosol_5] + MNXM40333 [cytosol_5]
   Genes: HLX47_RS08005

5867. MNXR158241_e3
   4-Amino-5-hydroxymethyl-2-methylpyrimidine [extracellular space] + H2O [cytosol_3] + MNXM3 [cytosol_3] -> MNXM1 [cytosol_3] + MNXM1104899 [cytosol_3] + MNXM9 [cytosol_3] + MNXM40333 [cytosol_3]
   Genes: HLX45_08470

5868. MNXR158241_e1
   4-Amino-5-hydroxymethyl-2-methylpyrimidine [extracellular space] + H2O [cytosol_1] + MNXM3 [cytosol_1] -> MNXM40333 [cytosol_1] + MNXM9 [cytosol_1] + MNXM1 [cytosol_1] + MNXM1104899 [cytosol_1]
   Genes: HLX43_09310

5869. export_MNXM1104899_1
   MNXM1104899 [cytosol_1] -> 4-Amino-5-hydroxymethyl-2-methylpyrimidine [extracellular space]

5870. MNXR191962_e12
   H+ [extracellular space] + Hypoxanthine [extracellular space] -> MNXM1 [cytosol_12] + MNXM732487 [cytosol_12]

5871. MNXR100821_e12
   L-Isoleucine [extracellular space] + H2O [cytosol_12] + MNXM3 [cytosol_12] -> MNXM1 [cytosol_12] + MNXM9 [cytosol_12] + MNXM40333 [cytosol_12] + MNXM728337 [cytosol_12]

5872. MNXR100822_e12
   H+ [extracellular space] + L-Isoleucine [extracellular space] -> MNXM1 [cytosol_12] + MNXM728337 [cytosol_12]
   Genes: HLV32_RS01430 or (HLV32_RS01430 and HLV32_RS05855) or (HLV32_RS05855 and HLV32_RS06560)

5873. MNXR159494_e12
   Lysine-glutamine-glycine tripeptide [extracellular space] + H2O [cytosol_12] + MNXM3 [cytosol_12] -> MNXM1 [cytosol_12] + MNXM9 [cytosol_12] + MNXM40333 [cytosol_12] + MNXM1093318 [cytosol_12]
   Genes: HLV32_RS08760

5874. MNXR101272_e12
   MNXM4641 [extracellular space] -> MNXM4641 [cytosol_12]
   Genes: HLV32_RS12970

5875. MNXR101272_e12_r
   MNXM4641 [cytosol_12] -> MNXM4641 [extracellular space]

5876. MNXR101272_e5
   MNXM4641 [extracellular space] -> MNXM4641 [cytosol_5]
   Genes: HLX47_RS12810

5877. MNXR101272_e5_r
   MNXM4641 [cytosol_5] -> MNXM4641 [extracellular space]

5878. MNXR101272_e3
   MNXM4641 [extracellular space] -> MNXM4641 [cytosol_3]
   Genes: HLX45_12355

5879. MNXR101272_e3_r
   MNXM4641 [cytosol_3] -> MNXM4641 [extracellular space]
   Genes: HLX45_00385 or HLX45_00685 or HLX45_14900 or HLX45_15335

5880. MNXR188341_e12
   Maltohexaose [extracellular space] + H2O [cytosol_12] + MNXM3 [cytosol_12] -> MNXM1 [cytosol_12] + MNXM9 [cytosol_12] + MNXM40333 [cytosol_12] + MNXM1093344 [cytosol_12]
   Genes: HLV32_RS06170 or HLV32_RS09260

5881. MNXR188349_e12
   Maltotriose [extracellular space] + H2O [cytosol_12] + MNXM3 [cytosol_12] -> MNXM1 [cytosol_12] + MNXM9 [cytosol_12] + MNXM40333 [cytosol_12] + MNXM1104527 [cytosol_12]
   Genes: HLV32_RS06170 or HLV32_RS09260

5882. MNXR174892_e12
   Maltose [extracellular space] + H2O [cytosol_12] + MNXM3 [cytosol_12] -> MNXM1 [cytosol_12] + MNXM9 [cytosol_12] + MNXM40333 [cytosol_12] + MNXM1106000 [cytosol_12]
   Genes: HLV32_RS06170 or HLV32_RS09260

5883. MNXR101472_e12
   D-Methionine [extracellular space] + H2O [cytosol_12] + MNXM3 [cytosol_12] -> MNXM1 [cytosol_12] + MNXM9 [cytosol_12] + MNXM40333 [cytosol_12] + MNXM1275 [cytosol_12]
   Genes: HLV32_RS03835 or HLV32_RS09555

5884. MNXR159607_e12
   H+ [extracellular space] + MNXM1275 [cytosol_12] -> D-Methionine [extracellular space] + MNXM1 [cytosol_12]

5885. MNXR101472_e7
   D-Methionine [extracellular space] + H2O [cytosol_7] + MNXM3 [cytosol_7] -> MNXM1 [cytosol_7] + MNXM9 [cytosol_7] + MNXM40333 [cytosol_7] + MNXM1275 [cytosol_7]
   Genes: HLX49_RS02390 or HLX49_RS05450 or HLX49_RS15045

5886. MNXR159607_e7
   H+ [extracellular space] + MNXM1275 [cytosol_7] -> D-Methionine [extracellular space] + MNXM1 [cytosol_7]
   Genes: none (spontaneous)

5887. MNXR101472_e2
   D-Methionine [extracellular space] + MNXM3 [cytosol_2] + H2O [cytosol_2] -> MNXM40333 [cytosol_2] + MNXM9 [cytosol_2] + MNXM1 [cytosol_2] + MNXM1275 [cytosol_2]
   Genes: HLX44_RS17445

5888. MNXR159607_e2
   H+ [extracellular space] + MNXM1275 [cytosol_2] -> D-Methionine [extracellular space] + MNXM1 [cytosol_2]

5889. MNXR101472_e13
   D-Methionine [extracellular space] + H2O [cytosol_13] + MNXM3 [cytosol_13] -> MNXM1 [cytosol_13] + MNXM40333 [cytosol_13] + MNXM9 [cytosol_13] + MNXM1275 [cytosol_13]
   Genes: none (spontaneous)

5890. MNXR101472_e5
   D-Methionine [extracellular space] + H2O [cytosol_5] + MNXM3 [cytosol_5] -> MNXM1 [cytosol_5] + MNXM9 [cytosol_5] + MNXM40333 [cytosol_5] + MNXM1275 [cytosol_5]

5891. MNXR159607_e5
   H+ [extracellular space] + MNXM1275 [cytosol_5] -> D-Methionine [extracellular space] + MNXM1 [cytosol_5]
   Genes: HLX47_RS04450 or HLX47_RS04860 or HLX47_RS04645 or HLX47_RS06805 or HLX47_RS10475

5892. MNXR101472_e14
   D-Methionine [extracellular space] + H2O [cytosol_14] + MNXM3 [cytosol_14] -> MNXM1 [cytosol_14] + MNXM9 [cytosol_14] + MNXM40333 [cytosol_14] + MNXM1275 [cytosol_14]
   Genes: HLV39_RS08745

5893. MNXR101472_e9
   D-Methionine [extracellular space] + H2O [cytosol_9] + MNXM3 [cytosol_9] -> MNXM1 [cytosol_9] + MNXM9 [cytosol_9] + MNXM40333 [cytosol_9] + MNXM1275 [cytosol_9]
   Genes: HLX52_07550 or HLX52_11085 or HLX52_11235 or HLX52_11465 or HLX52_12430 or (HLX52_07550 and HLX52_11465) or (HLX52_07550 and HLX52_12430) or (HLX52_11085 and HLX52_11235) or (HLX52_11235 and HLX52_12430)

5894. MNXR159607_e9
   H+ [extracellular space] + MNXM1275 [cytosol_9] -> D-Methionine [extracellular space] + MNXM1 [cytosol_9]
   Genes: none (spontaneous)

5895. MNXR101472_e3
   D-Methionine [extracellular space] + H2O [cytosol_3] + MNXM3 [cytosol_3] -> MNXM1 [cytosol_3] + MNXM9 [cytosol_3] + MNXM40333 [cytosol_3] + MNXM1275 [cytosol_3]
   Genes: HLX45_03740

5896. MNXR101472_e1
   D-Methionine [extracellular space] + H2O [cytosol_1] + MNXM3 [cytosol_1] -> MNXM40333 [cytosol_1] + MNXM9 [cytosol_1] + MNXM1 [cytosol_1] + MNXM1275 [cytosol_1]
   Genes: HLX43_05605 or HLX43_08195 or HLX43_08935 or (HLX43_05605 and HLX43_08935)

5897. MNXR189551_e12
   L-Methionine Sulfoxide [extracellular space] + H2O [cytosol_12] + MNXM3 [cytosol_12] -> MNXM1 [cytosol_12] + MNXM9 [cytosol_12] + MNXM40333 [cytosol_12] + MNXM1106045 [cytosol_12]
   Genes: HLV32_RS01200 or HLV32_RS02610

5898. MNXR138592_e12
   L-methionine-R-sulfoxide [extracellular space] + H2O [cytosol_12] + MNXM3 [cytosol_12] -> MNXM1 [cytosol_12] + MNXM9 [cytosol_12] + MNXM40333 [cytosol_12] + MNXM2245 [cytosol_12]
   Genes: HLV32_RS12120

5899. MNXR101487_e12
   MNXM8825 [extracellular space] + H2O [cytosol_12] + MNXM3 [cytosol_12] -> MNXM1 [cytosol_12] + MNXM9 [cytosol_12] + MNXM40333 [cytosol_12] + MNXM8825 [cytosol_12]

5900. MNXR189550_e12
   MNXM1106044 [extracellular space] + H2O [cytosol_12] + MNXM3 [cytosol_12] -> MNXM1 [cytosol_12] + MNXM9 [cytosol_12] + MNXM40333 [cytosol_12] + MNXM1106044 [cytosol_12]

5901. MNXR159762_e12
   Sodium [extracellular space] + H2O [cytosol_12] + MNXM3 [cytosol_12] -> MNXM1 [cytosol_12] + MNXM9 [cytosol_12] + MNXM40333 [cytosol_12] + MNXM27 [cytosol_12]
   Genes: HLV32_RS01870 or HLV32_RS07230

5902. MNXR102304_e12
   H2O [cytosol_12] + MNXM3 [cytosol_12] + MNXM90509 [cytosol_12] -> 1,2-didodecanoyl-sn-glycerol 3-phosphate [extracellular space] + MNXM1 [cytosol_12] + MNXM9 [cytosol_12] + MNXM40333 [cytosol_12]
   Genes: HLV32_RS00970 and HLV32_RS00965 and HLV32_RS00960 and HLV32_RS00955

5903. MNXR145876_e12
   H2O [cytosol_12] + MNXM3 [cytosol_12] + MNXM737414 [cytosol_12] -> 1,2-ditetradecanoyl-sn-glycerol 3-phosphate [extracellular space] + MNXM1 [cytosol_12] + MNXM9 [cytosol_12] + MNXM40333 [cytosol_12]
   Genes: HLV32_RS00965

5904. MNXR102306_e12
   H2O [cytosol_12] + MNXM3 [cytosol_12] + MNXM90512 [cytosol_12] -> 1,2-ditetradec-7-enoyl-sn-glycerol 3-phosphate [extracellular space] + MNXM1 [cytosol_12] + MNXM9 [cytosol_12] + MNXM40333 [cytosol_12]
   Genes: HLV32_RS00970

5905. MNXR145879_e12
   H2O [cytosol_12] + MNXM3 [cytosol_12] + MNXM731668 [cytosol_12] -> 1,2-dihexadecanoyl-sn-glycerol 3-phosphate [extracellular space] + MNXM1 [cytosol_12] + MNXM9 [cytosol_12] + MNXM40333 [cytosol_12]

5906. MNXR102308_e12
   H2O [cytosol_12] + MNXM3 [cytosol_12] + MNXM90510 [cytosol_12] -> 1,2-dihexadec-9-enoyl-sn-glycerol 3-phosphate [extracellular space] + MNXM1 [cytosol_12] + MNXM9 [cytosol_12] + MNXM40333 [cytosol_12]
   Genes: HLV32_RS04695

5907. MNXR145880_e12
   H2O [cytosol_12] + MNXM3 [cytosol_12] + MNXM737489 [cytosol_12] -> 1,2-dioctadecanoyl-sn-glycerol 3-phosphate [extracellular space] + MNXM1 [cytosol_12] + MNXM9 [cytosol_12] + MNXM40333 [cytosol_12]
   Genes: HLV32_RS00670 or HLV32_RS08445

5908. MNXR102310_e12
   H2O [cytosol_12] + MNXM3 [cytosol_12] + MNXM90511 [cytosol_12] -> 1,2-dioctadec-11-enoyl-sn-glycerol 3-phosphate [extracellular space] + MNXM1 [cytosol_12] + MNXM9 [cytosol_12] + MNXM40333 [cytosol_12]
   Genes: HLV32_RS00670 or HLV32_RS08445

5909. MNXR102441_e12
   H2O [cytosol_12] + MNXM3 [cytosol_12] + MNXM733471 [cytosol_12] -> Phosphatidylethanolamine (didodecanoyl, n-C12:0) [extracellular space] + MNXM1 [cytosol_12] + MNXM9 [cytosol_12] + MNXM40333 [cytosol_12]
   Genes: HLV32_RS10860

5910. MNXR102443_e12
   H2O [cytosol_12] + MNXM3 [cytosol_12] + MNXM3693 [cytosol_12] -> Phosphatidylethanolamine (ditetradec-7-enoyl, n-C14:1) [extracellular space] + MNXM1 [cytosol_12] + MNXM9 [cytosol_12] + MNXM40333 [cytosol_12]
   Genes: HLV32_RS07205

5911. MNXR102445_e12
   H2O [cytosol_12] + MNXM3 [cytosol_12] + MNXM739592 [cytosol_12] -> Phosphatidylethanolamine (dihexadec-9enoyl, n-C16:1) [extracellular space] + MNXM1 [cytosol_12] + MNXM9 [cytosol_12] + MNXM40333 [cytosol_12]
   Genes: HLV32_RS01320 or HLV32_RS04195 or HLV32_RS10245

5912. MNXR102516_e12
   H2O [cytosol_12] + MNXM3 [cytosol_12] + MNXM1771 [cytosol_12] -> Phosphatidylglycerol (didodecanoyl, n-C12:0) [extracellular space] + MNXM1 [cytosol_12] + MNXM9 [cytosol_12] + MNXM40333 [cytosol_12]
   Genes: HLV32_RS00670 or HLV32_RS08445

5913. MNXR102517_e12
   H2O [cytosol_12] + MNXM3 [cytosol_12] + MNXM737417 [cytosol_12] -> Phosphatidylglycerol (ditetradecanoyl, n-C14:0) [extracellular space] + MNXM1 [cytosol_12] + MNXM9 [cytosol_12] + MNXM40333 [cytosol_12]
   Genes: HLV32_RS00670 or HLV32_RS08445

5914. MNXR102518_e12
   H2O [cytosol_12] + MNXM3 [cytosol_12] + MNXM2029 [cytosol_12] -> Phosphatidylglycerol (ditetradec-7-enoyl, n-C14:1) [extracellular space] + MNXM1 [cytosol_12] + MNXM9 [cytosol_12] + MNXM40333 [cytosol_12]
   Genes: HLV32_RS00670 or HLV32_RS08445

5915. MNXR145954_e12
   H2O [cytosol_12] + MNXM3 [cytosol_12] + MNXM734041 [cytosol_12] -> Phosphatidylglycerol (dihexadecanoyl, n-C16:0) [extracellular space] + MNXM1 [cytosol_12] + MNXM9 [cytosol_12] + MNXM40333 [cytosol_12]
   Genes: HLV32_RS00670 or HLV32_RS08445

5916. MNXR145956_e12
   H2O [cytosol_12] + MNXM3 [cytosol_12] + MNXM739991 [cytosol_12] -> Phosphatidylglycerol (dihexadec-9-enoyl, n-C16:1) [extracellular space] + MNXM1 [cytosol_12] + MNXM9 [cytosol_12] + MNXM40333 [cytosol_12]

5917. MNXR145958_e12
   H2O [cytosol_12] + MNXM3 [cytosol_12] + MNXM737492 [cytosol_12] -> Phosphatidylglycerol (dioctadecanoyl, n-C18:0) [extracellular space] + MNXM1 [cytosol_12] + MNXM9 [cytosol_12] + MNXM40333 [cytosol_12]

5918. MNXR102524_e12
   H2O [cytosol_12] + MNXM3 [cytosol_12] + MNXM731815 [cytosol_12] -> Phosphatidylglycerol (dioctadec-11-enoyl, n-C18:1) [extracellular space] + MNXM1 [cytosol_12] + MNXM9 [cytosol_12] + MNXM40333 [cytosol_12]

5919. MNXR102550_e12
   H2O [cytosol_12] + MNXM3 [cytosol_12] + MNXM5266 [cytosol_12] -> Phosphatidylglycerophosphate (didodecanoyl, n-C12:0) [extracellular space] + MNXM1 [cytosol_12] + MNXM9 [cytosol_12] + MNXM40333 [cytosol_12]
   Genes: HLV32_RS09845

5920. MNXR102551_e12
   H2O [cytosol_12] + MNXM3 [cytosol_12] + MNXM5272 [cytosol_12] -> Phosphatidylglycerophosphate (ditetradecanoyl, n-C14:0) [extracellular space] + MNXM1 [cytosol_12] + MNXM9 [cytosol_12] + MNXM40333 [cytosol_12]
   Genes: HLV32_RS01310 or HLV32_RS07300

5921. MNXR102552_e12
   H2O [cytosol_12] + MNXM3 [cytosol_12] + MNXM5271 [cytosol_12] -> MNXM5271 [extracellular space] + MNXM1 [cytosol_12] + MNXM9 [cytosol_12] + MNXM40333 [cytosol_12]

5922. MNXR145974_e12
   H2O [cytosol_12] + MNXM3 [cytosol_12] + MNXM734044 [cytosol_12] -> Phosphatidylglycerophosphate (dihexadecanoyl, n-C16:0) [extracellular space] + MNXM1 [cytosol_12] + MNXM9 [cytosol_12] + MNXM40333 [cytosol_12]
   Genes: HLV32_RS07760 or HLV32_RS07740 or (HLV32_RS07750 and HLV32_RS07755 and HLV32_RS07715 and HLV32_RS07740 and HLV32_RS07745)

5923. MNXR145976_e12
   H2O [cytosol_12] + MNXM3 [cytosol_12] + MNXM739994 [cytosol_12] -> Phosphatidylglycerophosphate (dihexadec-9-enoyl, n-C16:1) [extracellular space] + MNXM1 [cytosol_12] + MNXM9 [cytosol_12] + MNXM40333 [cytosol_12]
   Genes: HLV32_RS01350

5924. MNXR145978_e12
   H2O [cytosol_12] + MNXM3 [cytosol_12] + MNXM739997 [cytosol_12] -> Phosphatidylglycerophosphate (dioctadecanoyl, n-C18:0) [extracellular space] + MNXM1 [cytosol_12] + MNXM9 [cytosol_12] + MNXM40333 [cytosol_12]
   Genes: HLV32_RS05420

5925. MNXR102558_e12
   H2O [cytosol_12] + MNXM3 [cytosol_12] + MNXM5269 [cytosol_12] -> Phosphatidylglycerophosphate (dioctadec-11-enoyl, n-C18:1) [extracellular space] + MNXM1 [cytosol_12] + MNXM9 [cytosol_12] + MNXM40333 [cytosol_12]
   Genes: HLV32_RS05420

5926. MNXR123979_e12
   L-Phenylalanine [extracellular space] + H2O [cytosol_12] + MNXM3 [cytosol_12] -> MNXM1 [cytosol_12] + MNXM9 [cytosol_12] + MNXM40333 [cytosol_12] + MNXM741664 [cytosol_12]
   Genes: HLV32_RS10240

5927. MNXR102870_e12
   Phosphate [extracellular space] + H2O [cytosol_12] + MNXM3 [cytosol_12] -> MNXM1 [cytosol_12] + 2 MNXM9 [cytosol_12] + MNXM40333 [cytosol_12]
   Genes: HLV32_RS05545

5928. MNXR162342_e12
   Proline-histidine-glutamine tripeptide [extracellular space] + H2O [cytosol_12] + MNXM3 [cytosol_12] -> MNXM1 [cytosol_12] + MNXM9 [cytosol_12] + MNXM40333 [cytosol_12] + MNXM1094047 [cytosol_12]

5929. MNXR162653_e12
   Serine-glutamine-glycine tripeptide [extracellular space] + H2O [cytosol_12] + MNXM3 [cytosol_12] -> MNXM1 [cytosol_12] + MNXM9 [cytosol_12] + MNXM40333 [cytosol_12] + MNXM1094117 [cytosol_12]

5930. MNXR104351_e12
   L-Serine [extracellular space] + H2O [cytosol_12] + MNXM3 [cytosol_12] -> MNXM1 [cytosol_12] + MNXM9 [cytosol_12] + MNXM40333 [cytosol_12] + MNXM737787 [cytosol_12]
   Genes: HLV32_RS10645 or HLV32_RS11305

5931. MNXR162683_e12
   H2O [cytosol_12] + MNXM3 [cytosol_12] + MNXM1105063 [cytosol_12] -> Staphyloferrin A [extracellular space] + MNXM1 [cytosol_12] + MNXM9 [cytosol_12] + MNXM40333 [cytosol_12]
   Genes: HLV32_RS04590

5932. MNXR162684_e12
   Iron bound extracellular staphyloferrin B [extracellular space] + H2O [cytosol_12] + MNXM3 [cytosol_12] -> MNXM1 [cytosol_12] + MNXM9 [cytosol_12] + MNXM40333 [cytosol_12] + MNXM726711 [cytosol_12] + MNXM1094149 [cytosol_12]

5933. MNXR157121_e12
   MNXM1094149 [cytosol_12] -> Staphyloferrin B [extracellular space]
   Genes: HLV32_RS11280

5934. MNXR162685_e12
   Iron bound extracellular staphyloferrin A [extracellular space] + H2O [cytosol_12] + MNXM3 [cytosol_12] -> MNXM1 [cytosol_12] + MNXM9 [cytosol_12] + MNXM40333 [cytosol_12] + MNXM726711 [cytosol_12] + MNXM1105063 [cytosol_12]
   Genes: HLV32_RS02085 or HLV32_RS11670 or (HLV32_RS11670 and HLV32_RS11675) or (HLV32_RS09250 and HLV32_RS11670 and HLV32_RS11675)

5935. MNXR104655_e12
   Sulfate [extracellular space] + H2O [cytosol_12] + MNXM3 [cytosol_12] -> MNXM1 [cytosol_12] + MNXM9 [cytosol_12] + MNXM40333 [cytosol_12] + MNXM58 [cytosol_12]
   Genes: HLV32_RS02925

5936. MNXR163107_e12
   L-Tryptophan [extracellular space] + H2O [cytosol_12] + MNXM3 [cytosol_12] -> MNXM1 [cytosol_12] + MNXM9 [cytosol_12] + MNXM741553 [cytosol_12] + MNXM40333 [cytosol_12]

5937. MNXR174895_e12
   L-Tyrosine [extracellular space] + H2O [cytosol_12] + MNXM3 [cytosol_12] -> MNXM1 [cytosol_12] + MNXM9 [cytosol_12] + MNXM40333 [cytosol_12] + MNXM76 [cytosol_12]

5938. MNXR105227_e12
   H+ [extracellular space] + MNXM174 [extracellular space] -> MNXM1 [cytosol_12] + MNXM174 [cytosol_12]

5939. MNXR100334_e7
   H+ [extracellular space] + Glycolate [extracellular space] -> MNXM1 [cytosol_7] + MNXM222 [cytosol_7]
   Genes: HLX49_RS02825

5940. MNXR191962_e7
   H+ [extracellular space] + Hypoxanthine [extracellular space] -> MNXM1 [cytosol_7] + MNXM732487 [cytosol_7]
   Genes: HLX49_RS02975 or HLX49_RS04815

5941. MNXR100821_e7
   L-Isoleucine [extracellular space] + H2O [cytosol_7] + MNXM3 [cytosol_7] -> MNXM1 [cytosol_7] + MNXM9 [cytosol_7] + MNXM40333 [cytosol_7] + MNXM728337 [cytosol_7]
   Genes: HLX49_RS02930

5942. MNXR100825_e7
   H+ [extracellular space] + MNXM728337 [cytosol_7] -> L-Isoleucine [extracellular space] + MNXM1 [cytosol_7]
   Genes: HLX49_RS02925

5943. MNXR100822_e7
   H+ [extracellular space] + L-Isoleucine [extracellular space] -> MNXM1 [cytosol_7] + MNXM728337 [cytosol_7]

5944. MNXR100821_e2
   L-Isoleucine [extracellular space] + MNXM3 [cytosol_2] + H2O [cytosol_2] -> MNXM40333 [cytosol_2] + MNXM9 [cytosol_2] + MNXM1 [cytosol_2] + MNXM728337 [cytosol_2]
   Genes: HLX44_RS08770

5945. MNXR100825_e2
   H+ [extracellular space] + MNXM728337 [cytosol_2] -> L-Isoleucine [extracellular space] + MNXM1 [cytosol_2]
   Genes: HLX44_RS11780 or HLX44_RS15900 or HLX44_RS21215

5946. MNXR100822_e2
   H+ [extracellular space] + L-Isoleucine [extracellular space] -> MNXM1 [cytosol_2] + MNXM728337 [cytosol_2]
   Genes: HLX44_RS13615

5947. MNXR100821_e13
   L-Isoleucine [extracellular space] + H2O [cytosol_13] + MNXM3 [cytosol_13] -> MNXM1 [cytosol_13] + MNXM40333 [cytosol_13] + MNXM9 [cytosol_13] + MNXM728337 [cytosol_13]
   Genes: HLV40_RS02640 or HLV40_RS06455

5948. MNXR100821_e5
   L-Isoleucine [extracellular space] + H2O [cytosol_5] + MNXM3 [cytosol_5] -> MNXM1 [cytosol_5] + MNXM9 [cytosol_5] + MNXM40333 [cytosol_5] + MNXM728337 [cytosol_5]
   Genes: HLX47_RS01285

5949. MNXR100822_e5
   H+ [extracellular space] + L-Isoleucine [extracellular space] -> MNXM1 [cytosol_5] + MNXM728337 [cytosol_5]
   Genes: HLX47_RS05625 or HLX47_RS06065 or HLX47_RS10265

5950. MNXR100821_e14
   L-Isoleucine [extracellular space] + H2O [cytosol_14] + MNXM3 [cytosol_14] -> MNXM1 [cytosol_14] + MNXM9 [cytosol_14] + MNXM40333 [cytosol_14] + MNXM728337 [cytosol_14]
   Genes: HLV39_RS04020 or (HLV39_RS04020 and HLV39_RS04015)

5951. MNXR100822_e14
   H+ [extracellular space] + L-Isoleucine [extracellular space] -> MNXM1 [cytosol_14] + MNXM728337 [cytosol_14]
   Genes: HLV39_RS00685

5952. MNXR100821_e9
   L-Isoleucine [extracellular space] + H2O [cytosol_9] + MNXM3 [cytosol_9] -> MNXM1 [cytosol_9] + MNXM9 [cytosol_9] + MNXM40333 [cytosol_9] + MNXM728337 [cytosol_9]

5953. MNXR100821_e3
   L-Isoleucine [extracellular space] + H2O [cytosol_3] + MNXM3 [cytosol_3] -> MNXM1 [cytosol_3] + MNXM9 [cytosol_3] + MNXM40333 [cytosol_3] + MNXM728337 [cytosol_3]
   Genes: HLX45_03060

5954. MNXR100822_e3
   H+ [extracellular space] + L-Isoleucine [extracellular space] -> MNXM1 [cytosol_3] + MNXM728337 [cytosol_3]
   Genes: HLX45_00225 or HLX45_15405

5955. MNXR100821_e1
   L-Isoleucine [extracellular space] + H2O [cytosol_1] + MNXM3 [cytosol_1] -> MNXM40333 [cytosol_1] + MNXM9 [cytosol_1] + MNXM1 [cytosol_1] + MNXM728337 [cytosol_1]
   Genes: HLX43_05495

5956. MNXR100822_e1
   H+ [extracellular space] + L-Isoleucine [extracellular space] -> MNXM1 [cytosol_1] + MNXM728337 [cytosol_1]
   Genes: HLX43_02660 or HLX43_10230

5957. MNXR123979_e7
   L-Phenylalanine [extracellular space] + H2O [cytosol_7] + MNXM3 [cytosol_7] -> MNXM1 [cytosol_7] + MNXM9 [cytosol_7] + MNXM40333 [cytosol_7] + MNXM741664 [cytosol_7]

5958. MNXR146002_e7
   H+ [extracellular space] + L-Phenylalanine [extracellular space] -> MNXM1 [cytosol_7] + MNXM741664 [cytosol_7]
   Genes: HLX49_RS08270 or (HLX49_RS12940 and HLX49_RS12930 and HLX49_RS12925 and HLX49_RS12935)

5959. MNXR115563_e7
   H2O [cytosol_7] + MNXM3 [cytosol_7] + MNXM1094019 [extracellular space] -> MNXM1 [cytosol_7] + MNXM9 [cytosol_7] + MNXM40333 [cytosol_7] + MNXM1094019 [cytosol_7]
   Genes: HLX49_RS08250 or HLX49_RS09775

5960. export_MNXM1094019_7
   MNXM1094019 [cytosol_7] -> MNXM1094019 [extracellular space]

5961. MNXR103093_e7
   Propionate (n-C3:0) [extracellular space] + Sodium [extracellular space] -> MNXM27 [cytosol_7] + MNXM1094052 [cytosol_7]
   Genes: HLX49_RS13925

5962. export_MNXM1094052_7
   MNXM1094052 [cytosol_7] -> Propionate (n-C3:0) [extracellular space]

5963. MNXR103092_e2
   H+ [extracellular space] + Propionate (n-C3:0) [extracellular space] -> MNXM1 [cytosol_2] + MNXM1094052 [cytosol_2]
   Genes: HLX44_RS07895

5964. MNXR103092_e13
   H+ [extracellular space] + Propionate (n-C3:0) [extracellular space] -> MNXM1 [cytosol_13] + MNXM1094052 [cytosol_13]
   Genes: HLV40_RS08015

5965. MNXR103093_e13
   Propionate (n-C3:0) [extracellular space] + Sodium [extracellular space] -> MNXM1094052 [cytosol_13] + MNXM27 [cytosol_13]
   Genes: HLV40_RS04180

5966. MNXR103092_e14
   H+ [extracellular space] + Propionate (n-C3:0) [extracellular space] -> MNXM1 [cytosol_14] + MNXM1094052 [cytosol_14]
   Genes: HLV39_RS05230

5967. export_MNXM1094052_14
   MNXM1094052 [cytosol_14] -> Propionate (n-C3:0) [extracellular space]

5968. MNXR103093_e14
   Propionate (n-C3:0) [extracellular space] + Sodium [extracellular space] -> MNXM27 [cytosol_14] + MNXM1094052 [cytosol_14]
   Genes: HLV39_RS01120

5969. MNXR103092_e9
   H+ [extracellular space] + Propionate (n-C3:0) [extracellular space] -> MNXM1 [cytosol_9] + MNXM1094052 [cytosol_9]
   Genes: HLX52_12520

5970. MNXR103093_e9
   Propionate (n-C3:0) [extracellular space] + Sodium [extracellular space] -> MNXM27 [cytosol_9] + MNXM1094052 [cytosol_9]
   Genes: HLX52_10910 and HLX52_10915 and HLX52_10920 and HLX52_10925

5971. MNXR103093_e3
   Propionate (n-C3:0) [extracellular space] + Sodium [extracellular space] -> MNXM27 [cytosol_3] + MNXM1094052 [cytosol_3]
   Genes: HLX45_07450

5972. MNXR103093_e1
   Propionate (n-C3:0) [extracellular space] + Sodium [extracellular space] -> MNXM1094052 [cytosol_1] + MNXM27 [cytosol_1]
   Genes: HLX43_15645

5973. MNXR104351_e7
   L-Serine [extracellular space] + H2O [cytosol_7] + MNXM3 [cytosol_7] -> MNXM1 [cytosol_7] + MNXM9 [cytosol_7] + MNXM737787 [cytosol_7] + MNXM40333 [cytosol_7]
   Genes: HLX49_RS09025

5974. MNXR104352_e7
   H+ [extracellular space] + L-Serine [extracellular space] -> MNXM1 [cytosol_7] + MNXM737787 [cytosol_7]
   Genes: HLX49_RS14495

5975. MNXR104346_e7
   Sodium [extracellular space] + L-Serine [extracellular space] -> MNXM737787 [cytosol_7] + MNXM27 [cytosol_7]
   Genes: HLX49_RS00440 or HLX49_RS09375

5976. MNXR163107_e7
   L-Tryptophan [extracellular space] + H2O [cytosol_7] + MNXM3 [cytosol_7] -> MNXM1 [cytosol_7] + MNXM9 [cytosol_7] + MNXM40333 [cytosol_7] + MNXM741553 [cytosol_7]
   Genes: HLX49_RS12360

5977. MNXR146607_e7
   H+ [extracellular space] + L-Tryptophan [extracellular space] -> MNXM1 [cytosol_7] + MNXM741553 [cytosol_7]
   Genes: HLX49_RS10705

5978. MNXR174895_e7
   L-Tyrosine [extracellular space] + H2O [cytosol_7] + MNXM3 [cytosol_7] -> MNXM1 [cytosol_7] + MNXM9 [cytosol_7] + MNXM76 [cytosol_7] + MNXM40333 [cytosol_7]

5979. MNXR105003_e7
   H+ [extracellular space] + L-Tyrosine [extracellular space] -> MNXM1 [cytosol_7] + MNXM76 [cytosol_7]
   Genes: HLX49_RS07170 or HLX49_RS10600

5980. MNXR105227_e7
   H+ [extracellular space] + MNXM174 [extracellular space] -> MNXM1 [cytosol_7] + MNXM174 [cytosol_7]
   Genes: HLX49_RS08830

5981. MNXR153140_e2
   MNXM731896 [extracellular space] -> MNXM731896 [cytosol_2]
   Genes: HLX44_RS04175 or HLX44_RS11250

5982. MNXR153140_e2_r
   MNXM731896 [cytosol_2] -> MNXM731896 [extracellular space]

5983. MNXR100334_e2
   H+ [extracellular space] + Glycolate [extracellular space] -> MNXM1 [cytosol_2] + MNXM222 [cytosol_2]
   Genes: HLX44_RS19035

5984. export_MNXM222_2
   MNXM222 [cytosol_2] -> Glycolate [extracellular space]

5985. MNXR100334_e13
   H+ [extracellular space] + Glycolate [extracellular space] -> MNXM1 [cytosol_13] + MNXM222 [cytosol_13]
   Genes: HLV40_RS13860 and HLV40_RS13865 and HLV40_RS13870

5986. export_MNXM222_13
   MNXM222 [cytosol_13] -> Glycolate [extracellular space]

5987. MNXR145094_e5
   Glycolate [extracellular space] -> MNXM222 [cytosol_5]
   Genes: HLX47_RS08110

5988. MNXR145094_e5_r
   MNXM222 [cytosol_5] -> Glycolate [extracellular space]
   Genes: HLX47_RS01525 or HLX47_RS05130

5989. MNXR100334_e5
   H+ [extracellular space] + Glycolate [extracellular space] -> MNXM1 [cytosol_5] + MNXM222 [cytosol_5]
   Genes: HLX47_RS02845

5990. MNXR145095_e9
   Glycolate [extracellular space] + Sodium [extracellular space] -> MNXM27 [cytosol_9] + MNXM222 [cytosol_9]
   Genes: HLX52_13040

5991. export_MNXM222_9
   MNXM222 [cytosol_9] -> Glycolate [extracellular space]

5992. MNXR145094_e3
   Glycolate [extracellular space] -> MNXM222 [cytosol_3]
   Genes: HLX45_01310

5993. MNXR145094_e3_r
   MNXM222 [cytosol_3] -> Glycolate [extracellular space]
   Genes: none (spontaneous)

5994. MNXR100334_e1
   H+ [extracellular space] + Glycolate [extracellular space] -> MNXM1 [cytosol_1] + MNXM222 [cytosol_1]
   Genes: HLX43_01080

5995. export_MNXM222_3
   MNXM222 [cytosol_3] -> Glycolate [extracellular space]

5996. MNXR191962_e2
   H+ [extracellular space] + Hypoxanthine [extracellular space] -> MNXM1 [cytosol_2] + MNXM732487 [cytosol_2]
   Genes: HLX44_RS18220

5997. MNXR123979_e2
   L-Phenylalanine [extracellular space] + MNXM3 [cytosol_2] + H2O [cytosol_2] -> MNXM40333 [cytosol_2] + MNXM9 [cytosol_2] + MNXM1 [cytosol_2] + MNXM741664 [cytosol_2]

5998. MNXR146002_e2
   H+ [extracellular space] + L-Phenylalanine [extracellular space] -> MNXM1 [cytosol_2] + MNXM741664 [cytosol_2]
   Genes: HLX44_RS13045 and HLX44_RS13040 and HLX44_RS13035 and HLX44_RS13030 and HLX44_RS13025

5999. MNXR103364_e2
   MNXM419 [extracellular space] -> MNXM419 [cytosol_2]

6000. MNXR103364_e2_r
   MNXM419 [cytosol_2] -> MNXM419 [extracellular space]
   Genes: HLX44_RS19595

6001. MNXR104351_e2
   L-Serine [extracellular space] + MNXM3 [cytosol_2] + H2O [cytosol_2] -> MNXM40333 [cytosol_2] + MNXM9 [cytosol_2] + MNXM1 [cytosol_2] + MNXM737787 [cytosol_2]
   Genes: HLX44_RS19250

6002. MNXR104354_e2
   MNXM737787 [cytosol_2] -> L-Serine [extracellular space]
   Genes: HLX44_RS07930

6003. MNXR104352_e2
   H+ [extracellular space] + L-Serine [extracellular space] -> MNXM1 [cytosol_2] + MNXM737787 [cytosol_2]

6004. MNXR104351_e13
   L-Serine [extracellular space] + H2O [cytosol_13] + MNXM3 [cytosol_13] -> MNXM1 [cytosol_13] + MNXM40333 [cytosol_13] + MNXM9 [cytosol_13] + MNXM737787 [cytosol_13]
   Genes: HLV40_RS02680

6005. MNXR104346_e13
   Sodium [extracellular space] + L-Serine [extracellular space] -> MNXM27 [cytosol_13] + MNXM737787 [cytosol_13]
   Genes: HLV40_RS09980

6006. MNXR104351_e5
   L-Serine [extracellular space] + H2O [cytosol_5] + MNXM3 [cytosol_5] -> MNXM1 [cytosol_5] + MNXM9 [cytosol_5] + MNXM737787 [cytosol_5] + MNXM40333 [cytosol_5]
   Genes: HLX47_RS03170

6007. MNXR104352_e5
   H+ [extracellular space] + L-Serine [extracellular space] -> MNXM1 [cytosol_5] + MNXM737787 [cytosol_5]
   Genes: HLX47_RS02885

6008. MNXR104351_e14
   L-Serine [extracellular space] + H2O [cytosol_14] + MNXM3 [cytosol_14] -> MNXM1 [cytosol_14] + MNXM9 [cytosol_14] + MNXM40333 [cytosol_14] + MNXM737787 [cytosol_14]
   Genes: HLV39_RS03375

6009. MNXR104354_e14
   MNXM737787 [cytosol_14] -> L-Serine [extracellular space]
   Genes: HLV39_RS02570 or HLV39_RS10810

6010. MNXR104346_e14
   Sodium [extracellular space] + L-Serine [extracellular space] -> MNXM27 [cytosol_14] + MNXM737787 [cytosol_14]

6011. MNXR104351_e3
   L-Serine [extracellular space] + H2O [cytosol_3] + MNXM3 [cytosol_3] -> MNXM1 [cytosol_3] + MNXM9 [cytosol_3] + MNXM737787 [cytosol_3] + MNXM40333 [cytosol_3]
   Genes: HLX45_12305 or HLX45_14905

6012. MNXR104352_e3
   H+ [extracellular space] + L-Serine [extracellular space] -> MNXM1 [cytosol_3] + MNXM737787 [cytosol_3]
   Genes: HLX45_07725 or HLX45_08570

6013. MNXR104351_e1
   L-Serine [extracellular space] + H2O [cytosol_1] + MNXM3 [cytosol_1] -> MNXM737787 [cytosol_1] + MNXM40333 [cytosol_1] + MNXM9 [cytosol_1] + MNXM1 [cytosol_1]
   Genes: HLX43_13690

6014. MNXR104354_e1
   MNXM737787 [cytosol_1] -> L-Serine [extracellular space]
   Genes: HLX43_00620 or HLX43_04850 or HLX43_09735

6015. MNXR104352_e1
   H+ [extracellular space] + L-Serine [extracellular space] -> MNXM737787 [cytosol_1] + MNXM1 [cytosol_1]
   Genes: HLX43_03985

6016. MNXR163107_e2
   L-Tryptophan [extracellular space] + MNXM3 [cytosol_2] + H2O [cytosol_2] -> MNXM40333 [cytosol_2] + MNXM9 [cytosol_2] + MNXM1 [cytosol_2] + MNXM741553 [cytosol_2]

6017. MNXR146605_e2
   MNXM741553 [cytosol_2] -> L-Tryptophan [extracellular space]

6018. MNXR146607_e2
   H+ [extracellular space] + L-Tryptophan [extracellular space] -> MNXM1 [cytosol_2] + MNXM741553 [cytosol_2]
   Genes: HLX44_RS10985 or (HLX44_RS03165 and HLX44_RS10985) or (HLX44_RS03155 and HLX44_RS03160 and HLX44_RS13990) or (HLX44_RS03150 and HLX44_RS03155 and HLX44_RS03165 and HLX44_RS03160) or (HLX44_RS03155 and HLX44_RS03165 and HLX44_RS03160 and HLX44_RS13990)

6019. MNXR163107_e13
   L-Tryptophan [extracellular space] + H2O [cytosol_13] + MNXM3 [cytosol_13] -> MNXM1 [cytosol_13] + MNXM40333 [cytosol_13] + MNXM9 [cytosol_13] + MNXM741553 [cytosol_13]
   Genes: HLV40_RS04375

6020. MNXR146605_e13
   MNXM741553 [cytosol_13] -> L-Tryptophan [extracellular space]
   Genes: HLV40_RS14170

6021. MNXR146607_e13
   H+ [extracellular space] + L-Tryptophan [extracellular space] -> MNXM1 [cytosol_13] + MNXM741553 [cytosol_13]
   Genes: HLV40_RS09025 or HLV40_RS14170

6022. MNXR163107_e5
   L-Tryptophan [extracellular space] + H2O [cytosol_5] + MNXM3 [cytosol_5] -> MNXM1 [cytosol_5] + MNXM9 [cytosol_5] + MNXM40333 [cytosol_5] + MNXM741553 [cytosol_5]
   Genes: HLX47_RS04110

6023. MNXR163107_e14
   L-Tryptophan [extracellular space] + H2O [cytosol_14] + MNXM3 [cytosol_14] -> MNXM1 [cytosol_14] + MNXM9 [cytosol_14] + MNXM40333 [cytosol_14] + MNXM741553 [cytosol_14]
   Genes: HLV39_RS05290

6024. MNXR146607_e14
   H+ [extracellular space] + L-Tryptophan [extracellular space] -> MNXM1 [cytosol_14] + MNXM741553 [cytosol_14]
   Genes: HLV39_RS11400

6025. MNXR163107_e3
   L-Tryptophan [extracellular space] + H2O [cytosol_3] + MNXM3 [cytosol_3] -> MNXM1 [cytosol_3] + MNXM9 [cytosol_3] + MNXM40333 [cytosol_3] + MNXM741553 [cytosol_3]
   Genes: HLX45_03030 or HLX45_04980

6026. MNXR146607_e3
   H+ [extracellular space] + L-Tryptophan [extracellular space] -> MNXM1 [cytosol_3] + MNXM741553 [cytosol_3]
   Genes: HLX45_03995 or HLX45_04155

6027. MNXR163107_e1
   L-Tryptophan [extracellular space] + H2O [cytosol_1] + MNXM3 [cytosol_1] -> MNXM40333 [cytosol_1] + MNXM9 [cytosol_1] + MNXM1 [cytosol_1] + MNXM741553 [cytosol_1]
   Genes: HLX43_14755

6028. MNXR146607_e1
   H+ [extracellular space] + L-Tryptophan [extracellular space] -> MNXM1 [cytosol_1] + MNXM741553 [cytosol_1]

6029. MNXR174895_e2
   L-Tyrosine [extracellular space] + MNXM3 [cytosol_2] + H2O [cytosol_2] -> MNXM40333 [cytosol_2] + MNXM9 [cytosol_2] + MNXM1 [cytosol_2] + MNXM76 [cytosol_2]
   Genes: HLX44_RS17230

6030. MNXR105003_e2
   H+ [extracellular space] + L-Tyrosine [extracellular space] -> MNXM1 [cytosol_2] + MNXM76 [cytosol_2]
   Genes: HLX44_RS09805 or HLX44_RS10915